Cardiolipin Biosynthesis CL(18:4(6Z,9Z,12Z,15Z)/20:2(11Z,14Z)/22:5(4Z,7Z,10Z,13Z,16Z)/20:3(11Z,14Z,17Z)) (SMP0329549)

Organism: Mus musculus
Category: Metabolite Pathway / Metabolic

Description
Cardiolipin (CL) is an important component of the inner mitochondrial membrane where it constitutes about 20% of the total lipid composition. It is essential for the optimal function of numerous enzymes that are involved in mitochondrial energy metabolism (Wikipedia). Cardiolipin biosynthesis occurs mainly in the mitochondria, but there also exists an alternative synthesis route for CDP-diacylglycerol that takes place in the endoplasmic reticulum. This second route may supplement this pathway. All membrane-localized enzymes are coloured dark green in the image. First, dihydroxyacetone phosphate (or glycerone phosphate) from glycolysis is used by the cytosolic enzyme glycerol-3-phosphate dehydrogenase [NAD(+)] to synthesize sn-glycerol 3-phosphate. Second, the mitochondrial outer membrane enzyme glycerol-3-phosphate acyltransferase esterifies an acyl-group to the sn-1 position of sn-glycerol 3-phosphate to form 1-acyl-sn-glycerol 3-phosphate (lysophosphatidic acid or LPA). Third, the enzyme 1-acyl-sn-glycerol-3-phosphate acyltransferase converts LPA into phosphatidic acid (PA or 1,2-diacyl-sn-glycerol 3-phosphate) by esterifying an acyl-group to the sn-2 position of the glycerol backbone. PA is then transferred to the inner mitochondrial membrane to continue cardiolipin synthesis. Fourth, magnesium-dependent phosphatidate cytidylyltransferase catalyzes the conversion of PA into CDP-diacylglycerol. Fifth, CDP-diacylglycerol--glycerol-3-phosphate 3-phosphatidyltransferase synthesizes phosphatidylglycerophosphate (PGP). Sixth, phosphatidylglycerophosphatase and protein-tyrosine phosphatase dephosphorylates PGP to form phosphatidylglycerol (PG). Last, cardiolipin synthase catalyzes the synthesis of cardiolipin by transferring a phosphatidyl group from a second CDP-diacylglycerol to PG. It requires a divalent metal cation cofactor.

Proteins
Glycerol-3-phosphate dehydrogenase [NAD(+)], cytoplasmic (Gpd1, P13707); Glycerol-3-phosphate dehydrogenase [NAD(+)], cytoplasmic (Gpd1, Q5DTS5); 1-Acyl-sn-glycerol-3-phosphate acyltransferase epsilon (Agpat5, Q9D1E8); 1-acyl-sn-glycerol-3-phosphate acyltransferase epsilon (Agpat5, Q8CGN6); Phosphatidate cytidylyltransferase 2 (Cds2, Q99L43); Phosphatidate cytidylyltransferase 2 (Cds2, Q6NSU1); CDP-diacylglycerol--glycerol-3-phosphate 3-phosphatidyltransferase, mitochondrial (Pgs1, Q8BHF7); CDP-diacylglycerol--glycerol-3-phosphate 3-phosphatidyltransferase, mitochondrial (Pgs1, Q8R4R7); Phosphatidylglycerophosphatase and protein-tyrosine phosphatase 1 (Ptpmt1, Q66GT5); Phosphatidylglycerophosphatase and protein-tyrosine phosphatase 1 (Ptpmt1, Q9D622); Glycerol-3-phosphate acyltransferase; Cardiolipin synthase

Genes in the diagram
Gpam, Crls1

Metabolites
Coenzyme A; Cytidine monophosphate; Cytidine triphosphate; Dihydroxyacetone phosphate; Eicosadienoyl-CoA; Glycerol 3-phosphate; Hydrogen Ion; LysoPA(18:4(6Z,9Z,12Z,15Z)/0:0); NAD; NADH; PA(18:4(6Z,9Z,12Z,15Z)/20:2(11Z,14Z)); PG(16:0/16:0); Phosphate; Pyrophosphate; Stearidonoyl-CoA; Water

Reactions among these elements
1. Dihydroxyacetone phosphate + NADH => Glycerol 3-phosphate + NAD; catalyst: Glycerol-3-phosphate dehydrogenase [NAD(+)], cytoplasmic (Gpd1)
2. Stearidonoyl-CoA + Glycerol 3-phosphate => Coenzyme A + LysoPA(18:4(6Z,9Z,12Z,15Z)/0:0); catalyst: Glycerol-3-phosphate acyltransferase (Gpam)
3. LysoPA(18:4(6Z,9Z,12Z,15Z)/0:0) + Eicosadienoyl-CoA => Coenzyme A + PA(18:4(6Z,9Z,12Z,15Z)/20:2(11Z,14Z)); catalyst: 1-Acyl-sn-glycerol-3-phosphate acyltransferase epsilon

References
PMID 3027100, PMID 3755721, PMID 3015943, PMID 1721057, PMID 16682971, PMID 16141072